Organism: Bos taurus
Category: Metabolic
Propagated by homology from PW017137

Summary
A triglyceride (TG, triacylglycerol, TAG, or triacylglyceride) is an ester derived from glycerol and three fatty acids. Triglycerides are the main constituents of body fat in humans and other animals, as well as vegetable fat. They are also present in the blood to enable the bidirectional transference of adipose fat and blood glucose from the liver, and are a major component of human skin oils (Wikipedia). De novo biosynthesis of triglycerides is also known as the phosphatidic acid pathway, and it is mainly associated with the liver and adipose tissue. All membrane-localized enzymes are coloured dark green in the image. First, dihydroxyacetone phosphate (or glycerone phosphate) from glycolysis is used by the cytosolic enzyme glycerol-3-phosphate dehydrogenase [NAD(+)] to synthesize sn-glycerol 3-phosphate. Second, the mitochondrial outer membrane enzyme glycerol-3-phosphate acyltransferase esterifies an acyl-group to the sn-1 position of sn-glycerol 3-phosphate to form 1-acyl-sn-glycerol 3-phosphate (lysophosphatidic acid or LPA). The next three steps are localized to the endoplasmic reticulum membrane. The enzyme 1-acyl-sn-glycerol-3-phosphate acyltransferase converts LPA into phosphatidic acid (1,2-diacyl-sn-glycerol 3-phosphate) by esterifying an acyl-group to the sn-2 position of the glycerol backbone. Next, magnesium-dependent phosphatidate phosphatase catalyzes the conversion of phosphatidic acid into diacylglycerol. Last, the enzyme diacylglycerol O-acyltransferase synthesizes triacylglycerol from diacylglycerol and a fatty acyl-CoA.

Proteins
Glycerol-3-phosphate dehydrogenase [NAD(+)], cytoplasmic (GPD1, Q5EA88); Dihydroxyacetone phosphate acyltransferase (GNPAT, A4IF87); Lipin 1 (LPIN1, E1BPE8); Diacylglycerol O-acyltransferase 1 (DGAT1, Q8MK44); 1-acyl-sn-glycerol-3-phosphate acyltransferase alpha (AGPAT1, Q95JH2)

Metabolites
Coenzyme A; DG(14:0/16:0/0:0); Dihydroxyacetone phosphate; Glycerol 3-phosphate; Hydrogen Ion; LPA(14:0/0:0); NAD; NADH; Nervonoyl-CoA; PA(14:0/16:0); Palmityl-CoA; Phosphate; TG(14:0/16:0/24:1(15Z)); Tetradecanoyl-CoA; Water

Reactions and transport
1. NADH + Dihydroxyacetone phosphate + Hydrogen Ion => NAD + Glycerol 3-phosphate; enzyme: Glycerol-3-phosphate dehydrogenase [NAD(+)], cytoplasmic (GPD1)
2. Tetradecanoyl-CoA + Glycerol 3-phosphate => Coenzyme A + LPA(14:0/0:0); enzyme: Dihydroxyacetone phosphate acyltransferase (GNPAT)
3. Transport: LPA(14:0/0:0) [Mitochondrial Outer Membrane] => LPA(14:0/0:0) [Endoplasmic Reticulum Membrane]
4. Palmityl-CoA + LPA(14:0/0:0) => Coenzyme A + PA(14:0/16:0); enzyme: 1-acyl-sn-glycerol-3-phosphate acyltransferase alpha (AGPAT1)
5. Water + PA(14:0/16:0) => DG(14:0/16:0/0:0) + Phosphate; enzyme: Lipin 1 (LPIN1)
6. Nervonoyl-CoA + DG(14:0/16:0/0:0) => Coenzyme A + TG(14:0/16:0/24:1(15Z)); enzyme: Diacylglycerol O-acyltransferase 1 (DGAT1)

Linked pathways
Glycolysis via Dihydroxyacetone phosphate

References
PMID 8944226

Pathway: De Novo Triacylglycerol Biosynthesis TG(14:0/16:0/24:1(15Z)) (SMP0072761, PW073777)